# Cardiolipin Biosynthesis CL(i-13:0/i-16:0/i-16:0/i-19:0) (SMP0058378, PW059303)

Organism: Homo sapiens
Category: Disease

## Summary
Cardiolipin (CL) is an important component of the inner mitochondrial membrane where it constitutes about 20% of the total lipid composition. It is essential for the optimal function of numerous enzymes that are involved in mitochondrial energy metabolism. (Wikipedia) Cardiolipin biosynthesis occurs mainly in the mitochondria, but there also exists an alternative synthesis route for CDP-diacylglycerol that takes place in the endoplasmic reticulum. This second route may supplement this pathway. All membrane-localized enzymes are coloured dark green in the image. First, dihydroxyacetone phosphate (or glycerone phosphate) from glycolysis is used by the cytosolic enzyme glycerol-3-phosphate dehydrogenase [NAD(+)] to synthesize sn-glycerol 3-phosphate. Second, the mitochondrial outer membrane enzyme glycerol-3-phosphate acyltransferase esterifies an acyl-group to the sn-1 position of sn-glycerol 3-phosphate to form 1-acyl-sn-glycerol 3-phosphate (lysophosphatidic acid or LPA). Third, the enzyme 1-acyl-sn-glycerol-3-phosphate acyltransferase converts LPA into phosphatidic acid (PA or 1,2-diacyl-sn-glycerol 3-phosphate) by esterifying an acyl-group to the sn-2 position of the glycerol backbone. PA is then transferred to the inner mitochondrial membrane to continue cardiolipin synthesis. Fourth, magnesium-dependent phosphatidate cytidylyltransferase catalyzes the conversion of PA into CDP-diacylglycerol. Fifth, CDP-diacylglycerol--glycerol-3-phosphate 3-phosphatidyltransferase synthesizes phosphatidylglycerophosphate (PGP). Sixth, phosphatidylglycerophosphatase and protein-tyrosine phosphatase dephosphorylates PGP to form phosphatidylglycerol (PG). Last, cardiolipin synthase catalyzes the synthesis of cardiolipin by transferring a phosphatidyl group from a second CDP-diacylglycerol to PG. It requires a divalent metal cation cofactor. Newly synthesized cardiolipins undergo remodeling, a process carried out by the enzyme tafazzin. A mutated tafazzin gene disrupts this post-synthetic remodeling and causes Barth syndrome (BTHS), an X-linked human disease (PMID: 16973164). BTHS patients seem to lack acyl specificity and consequently, many potential cardiolipin species can exist (PMID: 16226238).

## Reactions and transport
1. NADH + Dihydroxyacetone phosphate + Hydrogen Ion => NAD + Glycerol 3-phosphate; catalyst: Glycerol-3-phosphate dehydrogenase [NAD(+)], cytoplasmic (GPD1)
2. Isotridecanoyl-CoA + Glycerol 3-phosphate => Coenzyme A + LPA(i-13:0/0:0); catalyst: Glycerol-3-phosphate acyltransferase 1, mitochondrial (GPAM)
3. LPA(i-13:0/0:0) + Isohexadecanoyl-CoA => Coenzyme A + PA(i-13:0/i-16:0); catalyst: 1-acyl-sn-glycerol-3-phosphate acyltransferase epsilon (AGPAT5)
4. PA(i-13:0/i-16:0) + Cytidine triphosphate => CDP-DG(i-13:0/i-16:0) + Pyrophosphate; catalyst: Phosphatidate cytidylyltransferase 2 (CDS2); EC 2.7.7.41
5. CDP-DG(i-13:0/i-16:0) + Glycerol 3-phosphate => Cytidine monophosphate + PGP(i-13:0/i-16:0); catalyst: CDP-diacylglycerol--glycerol-3-phosphate 3-phosphatidyltransferase, mitochondrial (PGS1); EC 2.7.8.5
6. Water + PGP(i-13:0/i-16:0) => PG(i-13:0/i-16:0) + Phosphate; catalyst: Phosphatidylglycerophosphatase and protein-tyrosine phosphatase 1 (PTPMT1)
7. PG(i-13:0/i-16:0) + CDP-DG(i-16:0/i-19:0) => Cytidine monophosphate + CL(i-13:0/i-16:0/i-16:0/i-19:0); catalyst: Cardiolipin synthase (CRLS1)

## Linked pathways
Glycolysis via Dihydroxyacetone phosphate

## Proteins
Phosphatidate cytidylyltransferase 2 (CDS2, O95674); Cardiolipin synthase (CRLS1, Q9UJA2); CDP-diacylglycerol--glycerol-3-phosphate 3-phosphatidyltransferase, mitochondrial (PGS1, Q32NB8); Glycerol-3-phosphate acyltransferase 1, mitochondrial (GPAM, Q9HCL2); Glycerol-3-phosphate dehydrogenase [NAD(+)], cytoplasmic (GPD1, P21695); Phosphatidylglycerophosphatase and protein-tyrosine phosphatase 1 (PTPMT1, Q8WUK0); 1-acyl-sn-glycerol-3-phosphate acyltransferase epsilon (AGPAT5, Q9NUQ2)

## Metabolites
CDP-DG(i-13:0/i-16:0); CDP-DG(i-16:0/i-19:0); CL(i-13:0/i-16:0/i-16:0/i-19:0); Coenzyme A; Cytidine monophosphate; Cytidine triphosphate; Dihydroxyacetone phosphate; Glycerol 3-phosphate; Hydrogen Ion; Isohexadecanoyl-CoA; Isotridecanoyl-CoA; LPA(i-13:0/0:0); NAD; NADH; PA(i-13:0/i-16:0); PG(i-13:0/i-16:0); PGP(i-13:0/i-16:0); Phosphate; Pyrophosphate; Water

## References
PMID 16678169, PMID 21173190, PMID 22409430, PMID 18238778, PMID 16460752, PMID 24549054, PMID 7772607, PMID 14702039, PMID 17974005